Mycolic acid biosynthesis - Burkholderia glumae LMG 2196 = ATCC 33617
KEGG pathway bgu00074
Organism: Burkholderia glumae LMG 2196 = ATCC 33617 (Prokaryotes > Bacteria > Betaproteobacteria > Burkholderia)
The steps and any description are KEGG's general ones. This genome's genes are matched to them by orthology.
Only part of this genome's gene assignments is listed here.
Class: Metabolism > Lipid metabolism

Mycolic acids are alpha-alkyl, beta-hydroxy long-chain fatty acids, which are essential components of the cell walls of mycobacteria and related bacteria such as Nocardia and Rhodococcus. The structures of mycolic acids are composed of a meromycolic chain and an alpha-branch. Functional groups and carbon chain lengths vary depending on the genus, species and strain levels of bacteria. Corynebacteria also synthesize mycolic acids, called corynomycolic acids, which are shorter and less modified than mycobacterial mycolic acids. In mycobacteria, the biosynthetic pathway starts with de novo synthesis and elongation of fatty acids by FAS I and FAS II, respectively. FAS II products undergo further elongation, desaturation and modification to produce meromycolic acids, while carboxylation of very-long-chain acyl-CoA further elongated by FAS I yields carboxyacyl-CoA (alpha-branch). Mycolic beta-ketoester formed by condensation of the activated meromycolic chain and the carboxylated acyl chain, upon reduction, leads to the mature mycolate, TMM (trehalose monomycolate). Mycolyltransferase (Ag85) then catalyzes the transfer of a mycolate from TMM to the cell wall arabinogalactan and to other TMMs to form mAGP and TDM (trehalose dimycolate), respectively.

## Reactions
* Malonyl-CoA + Acyl-carrier protein => Malonyl-[acyl-carrier protein]. Malonyl-CoA + Acyl-carrier protein <=> CoA + Malonyl-[acyl-carrier protein] (R01626, EC 2.3.1.39). Catalysed by [acyl-carrier-protein] S-malonyltransferase: fabD (KS03_1885), KS03_2056.
* Apo-[acyl-carrier protein] => Acyl-carrier protein. CoA + Apo-[acyl-carrier protein] <=> Adenosine 3',5'-bisphosphate + Acyl-carrier protein (R01625, EC 2.7.8.7). Catalysed by holo-[acyl-carrier protein] synthase: acpS (KS03_1901).
